AGORA2 Streptococcus sanguinis SK1058: O-glycan degradation
Organism: Streptococcus sanguinis SK1058
5 reactions and 3 genes.

1. GD1b synthase
   CMP-N-acetyl-beta-neuraminate(2-) + ganglioside GM1 <=> CMP + GD1b + proton  (cytosol)
   Genes: HMPREF9395_RS02435 or HMPREF9395_RS03195

2. GD2 synthase
   N-Acetyl-D-galactosaminyl-1,4-beta-N-acetylneuraminyl-2,3-alpha-D- galactosyl-1,4-beta-D-glucosylceramide + CMP-N-acetyl-beta-neuraminate(2-) <=> CMP + GD2 + proton  (cytosol)
   Genes: HMPREF9395_RS02435 or HMPREF9395_RS03195

3. GQ1 synthase
   CMP-N-acetyl-beta-neuraminate(2-) + GT1a <=> CMP + GQ1 + proton  (cytosol)
   Genes: HMPREF9395_RS03195 or HMPREF9395_RS02435

4. GT1b synthase
   CMP-N-acetyl-beta-neuraminate(2-) + N-acetylneuraminosyl-D-galactosyl-N-acetyl-D-galactosaminyl-(N-acetylneuraminosyl)-D-galactosyl-D-glucosylceramide dianion <=> CMP + GT1b + proton  (cytosol)
   Genes: HMPREF9395_RS02435 or HMPREF9395_RS03195

5. Sialidase, Cytosol (Neu2)
   GT1b + Water => N-acetylneuraminate + GD1b  (cytosol)
   Genes: HMPREF9395_RS10460